iCHOv1 (SBRG/bigg_models_data), a genome-scale metabolic model of an organism or community that the file does not name: subsystems with one or two reactions

CYP METABOLISM
1. Epoxide hydrolase (EPOH)
   H2O + naphthalene epoxide => 1,2-Dihydronaphthalene-1,2-diol  (cytosol)
   Genes: 100758590
2. Dihydrodiol dehydrogenase (DHDDH), EC 1.1.1.50, 1.3.1.20
   NADP(-3) + 1,2-Dihydronaphthalene-1,2-diol => Naphthalene-1,2-diol + NADPH(-4)  (cytosol)
   Genes: 100753544

FATTY ACID METABOLISM
1. acetyl-CoA carboxylase (ACCOAC), EC 6.4.1.2
   Acetyl-CoA + ATP(4-) + Bicarbonate => proton + Malonyl-CoA + ADP(3-) + hydrogenphosphate  (cytosol)
   Genes: (100762904) or (100753124) or (100689225) or (100762904 and 100753124) or (100753124 and 100689225)
2. peroxisomal acyl-CoA thioesterase (C8:0) (PTE1x)
   Octanoyl-CoA (n-C8:0CoA) + H2O => proton + octanoate (n-C8:0) + Coenzyme A  (peroxisome)
   Genes: (100761464) or (100755154) or (100773433) or (100773723)

METHIONINE METABOLISM
1. 2,3-diketo-5-methylthio-1-phosphopentane degradation reaction 2 (DKMPPD2_cho)
   O2 + H2O + 2,3-diketo-5-methylthio-1-phosphopentane => 2 proton + hydrogenphosphate + Formate + 3-(methylthio)propionate + carbon monoxide  (cytosol)
   Genes: 100765075
2. L-Methionine oxidase (METOX), EC 1.4.3.2
   O2 + H2O + L-methionine => Ammonium + Hydrogen peroxide + 2-keto-4-methylthiobutyrate  (cytosol)
   Genes: (100753207) or (100773063)

VITAMIN D
1. Vitamin D3 25-hydroxylase (CYP2R1), EC 1.14.13.159
   O2 + proton + NADPH(-4) + Calciol; (+)-Vitamin D3 => NADP(-3) + H2O + Calcidiol; 25-Hydroxyvitamin D3  (cytosol)
   Genes: 100772751

AMINO ACID DERIVATIVE
1. Dimethylarginine Dimethylaminohydrolase (DMARG)
   H2O + Dimethylarginine <=> proton + L-citrulline + Dimethylamine  (cytosol)
   Genes: (100761676) or (100767722)

ASCORBATE AND ALDARATE METABOLISM
1. gulonolactone oxidase, endoplasmic reticulum (GULOer), EC 1.1.3.8
   O2 + L-gulono-1,4-lactone => proton + L-ascorbate + Hydrogen peroxide  (endoplasmic reticulum)
   Genes: 100760306

GLYCEROLIPID METABOLISM
1. glycerol reductase (r0245)
   NADP(-3) + Glycerol <=> proton + NADPH(-4) + D-Glyceraldehyde  (cytosol)
   Genes: (100757262) or (100689318)

SALVAGE PATHWAY
1. uracil phosphoribosyltransferase (URPT)
   Uracil + 5-Phospho-alpha-D-ribose 1-diphosphate => Diphosphate(3-) + UMP(2-)  (cytosol)
   Genes: 100764380

PENTOSE AND GLUCURONATE INTERCONVERSIONS
1. xylitol reductase (XYLR_cho)
   NADP(-3) + xylitol => proton + NADPH(-4) + aldehydo-D-xylose  (cytosol)
   Genes: (100751272) or (100689318)
2. D-xylose:NADP+ 1-oxidoreductase (XYLOR), EC 1.1.1.179
   NADP(-3) + aldehydo-D-xylose => proton + NADPH(-4) + D-Xylonolactone  (cytosol)
   Genes: 100753544

SPERMINE DEGRADATION
1. Spermine oxidase (SMOX)
   O2 + H2O + spermine(4+) => Hydrogen peroxide + Spermidine + beta-Aminopropion aldehyde  (cytosol)
   Genes: 100763379

PYRIMIDINE BIOSYNTHESIS
1. uridine kinase (GTP:Uridine) (URIK2), EC 2.7.1.48
   Uridine + GTP => proton + GDP + UMP(2-)  (cytosol)
   Genes: (100754740) or (100760992)

STILBENE, COUMARINE AND LIGNIN SYNTHESIS
1. beta-D-Glucosyl-2-coumarinate glucohydrolase (BDG2HCGHD), EC 3.2.1.21
   H2O + cis-beta-D-Glucosyl-2-hydroxycinnamate => proton + D-glucose + cis-2-coumarate  (cytosol)
2. 4-Coumarate:oxygen oxidoreductase (T4HCINNOX)
   O2 + 2 trans-4-coumarate => 2 trans-caffeate  (cytosol)

NUCLEOTIDE SUGAR METABOLISM
1. UDP-D-glucuronate decarboxylase, Golgi apparatus (UDPGLDCg), EC 4.1.1.35
   proton + UDP-alpha-D-glucuronate(3-) => UDP-alpha-D-xylose(2-) + CO2  (Golgi apparatus)
   Genes: 100763471

LIPOATE METABOLISM
1. RE2459 (RE2459C)
   H2O + lipoyllysine <=> Lipoate + L-lysinium(1+)  (cytosol)
2. RE1944 (RE1944C), EC 2.7.7.63, 6.3.1.20
   proton + ATP(4-) + Lipoate => Diphosphate(3-) + lipoyl-AMP(1-)  (cytosol)

BIOMASS
1. biomass function (biomass_cho)
   0.22206 L-proline + 24.7485 H2O + 29.9348 ATP(4-) + 0.105583 L-methionine + 0.47669 Glycine + 0.186721 L-phenylalanine + 0.303246 L-glutamate(1-) + 0.449091 L-alanine + 0.208892 L-asparagine + 0.0830836 L-cysteine + 0.353207 L-glutamine + 0.323 L-serine + 0.255371 L-threonine + 0.246927 L-argininium(1+) + 0.257573 L-aspartate(1-) + 0.0962165 L-histidine + 0.427292 L-leucine + 0.220172 L-isoleucine + 0.387642 L-lysinium(1+) + 0.0498637 phosphatidylethanolamine + 0.0164575 phosphatidylserine + 0.322626 L-valine + 0.025173 L-tryptophan + 0.131253 L-tyrosine + 0.0869709 cholesterol + 0.0559823 cholesterol ester + 0.102935 GTP + 0.085376 UTP + 0.0973551 CTP + 0.0181769 1-phosphatidyl-1D-myo-inositol(1-) + 0.00171944 phosphatidate(2-) + 0.0357782 dTTP + 0.0213701 sphingomyelin betaine + 0.130186 Phosphatidylcholine + 0.0108368 triglyceride + 0.0357782 dATP + 0.0251727 dGTP + 0.0251727 dCTP + 0.0256859 glycogen, structure 2 (glycogenin-1,6-{7[1,4-Glc], 4[1,4-Glc]}) + 0.0014738 phosphatidylglycerol(1-) + 0.00663211 cardiolipin => 29.8303 proton + 29.8303 ADP(3-) + 29.8303 hydrogenphosphate + 0.512103 Diphosphate(3-)  (cytosol)
2. biomass for a producing cell line (biomass_cho_producing)
   0.280725 L-proline + 23.406 H2O + 29.872 ATP(4-) + 0.133476 L-methionine + 0.602624 Glycine + 0.236049 L-phenylalanine + 0.383359 L-glutamate(1-) + 0.567734 L-alanine + 0.264078 L-asparagine + 0.105033 L-cysteine + 0.446519 L-glutamine + 0.408331 L-serine + 0.322836 L-threonine + 0.312162 L-argininium(1+) + 0.32562 L-aspartate(1-) + 0.121635 L-histidine + 0.540177 L-leucine + 0.278338 L-isoleucine + 0.490052 L-lysinium(1+) + 0.0199347 phosphatidylethanolamine + 0.00657945 phosphatidylserine + 0.407859 L-valine + 0.0318233 L-tryptophan + 0.165929 L-tyrosine + 0.0347696 cholesterol + 0.0223809 cholesterol ester + 0.0410411 GTP + 0.0340401 UTP + 0.0388163 CTP + 0.00726685 1-phosphatidyl-1D-myo-inositol(1-) + 0.000687405 phosphatidate(2-) + 0.0133634 dTTP + 0.00854346 sphingomyelin betaine + 0.0520464 Phosphatidylcholine + 0.00433238 triglyceride + 0.0133634 dATP + 0.00940217 dGTP + 0.00940217 dCTP + 0.0256859 glycogen, structure 2 (glycogenin-1,6-{7[1,4-Glc], 4[1,4-Glc]}) + 0.000589204 phosphatidylglycerol(1-) + 0.00265142 cardiolipin => 29.8303 proton + 29.8303 ADP(3-) + 29.8303 hydrogenphosphate + 0.201108 Diphosphate(3-)  (cytosol)